Glycerophospholipid metabolism in Turicibacter sanguinis 2789STDY5834851
Subsystem of EMBL GEMs Turicibacter sanguinis 2789STDY5834851, a genome-scale metabolic model of Turicibacter sanguinis 2789STDY5834851. It holds 79 reactions and 10 genes.
The model file names no subsystems; reactions are grouped by the subsystem or pathway that their identifiers have in BiGG, VMH, KEGG or MetaCyc, so a group may be only a fragment of its pathway.

- 2-Acyl-sn-glycero-3-phosphoethanolamine (n-C16:1) + ATP + Hexadecenoate (n-C16:1) -> AMP + Phosphatidylethanolamine (dihexadec-9enoyl, n-C16:1) + Diphosphate in the cytosol. 2-acyl-glycerophospho-ethanolamine acyltransferase (n-C16:1), no gene assigned.
- 2-Acyl-sn-glycero-3-phosphoethanolamine (n-C18:0) + ATP + Octadecanoate (n-C18:0) -> AMP + Phosphatidylethanolamine (dioctadecanoyl, n-C18:0) + Diphosphate in the cytosol. 2-acyl-glycerophospho-ethanolamine acyltransferase (n-C18:0) (EC 2.3.1.40), no gene assigned.
- H+ + Phosphate + Cis-tetradec-7-enoyl-[acyl-carrier protein] (n-C14:1) -> Acyl carrier protein + Tetradecanoyl-phosphate (n-C14:1) in the cytosol. Acyl-(acyl carrier protein):phosphate acyltransferase (C14:1), no gene assigned.
- Glycerol 3-phosphate + Tetradecanoyl-phosphate (n-C14:1) -> 1-tetradec-7-enoyl-sn-glycerol 3-phosphate + H+ + Phosphate in the cytosol. Acyl-phosphate:glycerol-3-phosphate acyltransferase (C14:1), encoded by WP_055241235.1.
- 1-tetradec-7-enoyl-sn-glycerol 3-phosphate + Cis-tetradec-7-enoyl-[acyl-carrier protein] (n-C14:1) -> Acyl carrier protein + 1,2-ditetradec-7-enoyl-sn-glycerol 3-phosphate in the cytosol. 1-tetradec-7-enoyl-sn-glycerol 3-phosphate O-acyltransferase (n-C14:1) (EC 2.3.1.51), encoded by WP_055242013.1.
- 1,2-Diacyl-sn-glycerol (didodecanoyl, n-C12:0) + ATP -> ADP + H+ + 1,2-didodecanoyl-sn-glycerol 3-phosphate in the cytosol. Diacylglycerol kinase (n-C12:0), encoded by WP_055276329.1.
- CTP + H+ + 1,2-didodecanoyl-sn-glycerol 3-phosphate -> CDP-1,2-didodecanoylglycerol + Diphosphate in the cytosol. CDP-diacylglycerol synthetase (n-C12:0) (EC 2.7.7.41), encoded by WP_055276461.1.
- CDP-1,2-didodecanoylglycerol + Glycerol 3-phosphate -> CMP + H+ + Phosphatidylglycerophosphate (didodecanoyl, n-C12:0) in the cytosol. Phosphatidylglycerol synthase (n-C12:0) (EC 2.7.8.5), encoded by WP_055277419.1.
- H2O + Phosphatidylglycerophosphate (didodecanoyl, n-C12:0) -> Phosphatidylglycerol (didodecanoyl, n-C12:0) + Phosphate in the cytosol. Phosphatidylglycerol phosphate phosphatase (n-C14:0) (EC 3.1.3.27), no gene assigned.
- CDP-1,2-didodecanoylglycerol + L-Serine -> CMP + H+ + Phosphatidylserine (didodecanoyl, n-C12:0) in the cytosol. Phosphatidylserine syntase (n-C12:0) (EC 2.7.8.8), no gene assigned.
- H+ + Phosphatidylserine (didodecanoyl, n-C12:0) -> CO2 + Phosphatidylethanolamine (didodecanoyl, n-C12:0) in the cytosol. Phosphatidylserine decarboxylase (n-C12:0) (EC 4.1.1.65), no gene assigned.
- 1,2-Diacyl-sn-glycerol (ditetradecanoyl, n-C14:0) + ATP -> ADP + H+ + 1,2-ditetradecanoyl-sn-glycerol 3-phosphate in the cytosol. Diacylglycerol kinase (n-C14:0), encoded by WP_055276329.1.
- CTP + H+ + 1,2-ditetradecanoyl-sn-glycerol 3-phosphate -> CDP-1,2-ditetradecanoylglycerol + Diphosphate in the cytosol. CDP-diacylglycerol synthetase (n-C14:0) (EC 2.7.7.41), encoded by WP_055276461.1.
- CDP-1,2-ditetradecanoylglycerol + Glycerol 3-phosphate -> CMP + H+ + Phosphatidylglycerophosphate (ditetradecanoyl, n-C14:0) in the cytosol. Phosphatidylglycerol synthase (n-C14:0), encoded by WP_055277419.1.
- H2O + Phosphatidylglycerophosphate (ditetradecanoyl, n-C14:0) -> Phosphatidylglycerol (ditetradecanoyl, n-C14:0) + Phosphate in the cytosol. Phosphatidylglycerol phosphate phosphatase (n-C14:0), no gene assigned.
- CDP-1,2-ditetradecanoylglycerol + L-Serine -> CMP + H+ + Phosphatidylserine (ditetradecanoyl, n-C14:0) in the cytosol. Phosphatidylserine syntase (n-C14:0), no gene assigned.
- H+ + Phosphatidylserine (ditetradecanoyl, n-C14:0) -> CO2 + Phosphatidylethanolamine (ditetradecanoyl, n-C14:0) in the cytosol. Phosphatidylserine decarboxylase (n-C14:0), no gene assigned.
- 1,2-Diacyl-sn-glycerol (dihexadec-9-enoyl, n-C16:1) + ATP -> ADP + H+ + 1,2-dihexadec-9-enoyl-sn-glycerol 3-phosphate in the cytosol. Diacylglycerol kinase (n-C16:1), encoded by WP_055276329.1.
- CTP + H+ + 1,2-dihexadec-9-enoyl-sn-glycerol 3-phosphate -> CDP-1,2-dihexadec-9-enoylglycerol + Diphosphate in the cytosol. CDP-diacylglycerol synthetase (n-C16:1) (EC 2.7.7.41), encoded by WP_055276461.1.
- CDP-1,2-dihexadec-9-enoylglycerol + Glycerol 3-phosphate -> CMP + H+ + Phosphatidylglycerophosphate (dihexadec-9-enoyl, n-C16:1) in the cytosol. Phosphatidylglycerol synthase (n-C16:1) (EC 2.7.8.5), encoded by WP_055277419.1.
- H2O + Phosphatidylglycerophosphate (dihexadec-9-enoyl, n-C16:1) -> Phosphatidylglycerol (dihexadec-9-enoyl, n-C16:1) + Phosphate in the cytosol. Phosphatidylglycerol phosphate phosphatase (n-C16:1) (EC 3.1.3.27), no gene assigned.
- CDP-1,2-dihexadec-9-enoylglycerol + L-Serine -> CMP + H+ + Phosphatidylserine (dihexadec-9-enoyl, n-C16:1) in the cytosol. Phosphatidylserine syntase (n-C16:1) (EC 2.7.8.8), no gene assigned.
- H+ + Phosphatidylserine (dihexadec-9-enoyl, n-C16:1) -> CO2 + Phosphatidylethanolamine (dihexadec-9enoyl, n-C16:1) in the cytosol. Phosphatidylserine decarboxylase (n-C16:1) (EC 4.1.1.65), no gene assigned.
- 1,2-Diacyl-sn-glycerol (dioctadec-11-enoyl, n-C18:1) + ATP -> ADP + H+ + 1,2-dioctadec-11-enoyl-sn-glycerol 3-phosphate in the cytosol. Diacylglycerol kinase (n-C18:1), encoded by WP_055276329.1.
- CTP + H+ + 1,2-dioctadec-11-enoyl-sn-glycerol 3-phosphate -> CDP-1,2-dioctadec-11-enoylglycerol + Diphosphate in the cytosol. CDP-diacylglycerol synthetase (n-C18:1) (EC 2.7.7.41), encoded by WP_055276461.1.
- CDP-1,2-dioctadec-11-enoylglycerol + Glycerol 3-phosphate -> CMP + H+ + Phosphatidylglycerophosphate (dioctadec-11-enoyl, n-C18:1) in the cytosol. Phosphatidylglycerol synthase (n-C18:1) (EC 2.7.8.5), encoded by WP_055277419.1.
- H2O + Phosphatidylglycerophosphate (dioctadec-11-enoyl, n-C18:1) -> Phosphatidylglycerol (dioctadec-11-enoyl, n-C18:1) + Phosphate in the cytosol. Phosphatidylglycerol phosphate phosphatase (n-C18:1) (EC 3.1.3.27), no gene assigned.
- 2-tetradec-7-enoyl-sn-glycerol 3-phosphate + H2O -> Glycerol 3-phosphate + 2 H+ + Tetradecenoate (n-C14:1) in the cytosol. Lysophospholipase L2 (2-acylglycerophosphotidate, n-C14:1) (EC 3.1.1.5), encoded by WP_055242168.1.
- Dodecanoyl-ACP (n-C12:0ACP) + Glycerol 3-phosphate -> 1-dodecanoyl-sn-glycerol 3-phosphate + Acyl carrier protein in the cytosol. Glycerol-3-phosphate acyltransferase (C12:0) (EC 2.3.1.15), encoded by WP_055274834.1.
- 1-dodecanoyl-sn-glycerol 3-phosphate + Dodecanoyl-ACP (n-C12:0ACP) -> Acyl carrier protein + 1,2-didodecanoyl-sn-glycerol 3-phosphate in the cytosol. 1-tetradecanoyl-sn-glycerol 3-phosphate O-acyltransferase (n-C12:0) (EC 2.3.1.51), encoded by WP_055242013.1.
- Glycerol 3-phosphate + Myristoyl-ACP (n-C14:0ACP) -> 1-tetradecanoyl-sn-glycerol 3-phosphate + Acyl carrier protein in the cytosol. Glycerol-3-phosphate acyltransferase (C14:0) (EC 2.3.1.15), encoded by WP_055274834.1.
- 1-tetradecanoyl-sn-glycerol 3-phosphate + Myristoyl-ACP (n-C14:0ACP) -> Acyl carrier protein + 1,2-ditetradecanoyl-sn-glycerol 3-phosphate in the cytosol. 1-tetradecanoyl-sn-glycerol 3-phosphate O-acyltransferase (n-C14:0) (EC 2.3.1.51), encoded by WP_055242013.1.
- Glycerol 3-phosphate + Palmitoyl-ACP (n-C16:0ACP) -> 1-hexadecanoyl-sn-glycerol 3-phosphate + Acyl carrier protein in the cytosol. Glycerol-3-phosphate acyltransferase (C16:0) (EC 2.3.1.15), encoded by WP_055274834.1.
- 1-hexadecanoyl-sn-glycerol 3-phosphate + Palmitoyl-ACP (n-C16:0ACP) -> Acyl carrier protein + 1,2-dihexadecanoyl-sn-glycerol 3-phosphate in the cytosol. 1-hexadecanoyl-sn-glycerol 3-phosphate O-acyltransferase (n-C16:0) (EC 2.3.1.51), encoded by WP_055242013.1.
- CTP + H+ + 1,2-dihexadecanoyl-sn-glycerol 3-phosphate -> CDP-1,2-dihexadecanoylglycerol + Diphosphate in the cytosol. CDP-diacylglycerol synthetase (n-C16:0) (EC 2.7.7.41), encoded by WP_055276461.1.
- CDP-1,2-dihexadecanoylglycerol + Glycerol 3-phosphate -> CMP + H+ + Phosphatidylglycerophosphate (dihexadecanoyl, n-C16:0) in the cytosol. Phosphatidylglycerol synthase (n-C16:0) (EC 2.7.8.5), encoded by WP_055277419.1.
- H2O + Phosphatidylglycerophosphate (dihexadecanoyl, n-C16:0) -> Phosphatidylglycerol (dihexadecanoyl, n-C16:0) + Phosphate in the cytosol. Phosphatidylglycerol phosphate phosphatase (n-C16:0) (EC 3.1.3.27), no gene assigned.
- Glycerol 3-phosphate + Cis-hexadec-9-enoyl-[acyl-carrier protein] (n-C16:1) -> 1-hexadec-9-enoyl-sn-glycerol 3-phosphate + Acyl carrier protein in the cytosol. Glycerol-3-phosphate acyltransferase (C16:1) (EC 2.3.1.15), encoded by WP_055274834.1.
- 1-hexadec-9-enoyl-sn-glycerol 3-phosphate + Cis-hexadec-9-enoyl-[acyl-carrier protein] (n-C16:1) -> Acyl carrier protein + 1,2-dihexadec-9-enoyl-sn-glycerol 3-phosphate in the cytosol. 1-hexadec-7-enoyl-sn-glycerol 3-phosphate O-acyltransferase (n-C16:1) (EC 2.3.1.51), encoded by WP_055242013.1.
- Glycerol 3-phosphate + Octadecanoyl-ACP (n-C18:0ACP) -> 1-octadecanoyl-sn-glycerol 3-phosphate + Acyl carrier protein in the cytosol. Glycerol-3-phosphate acyltransferase (C18:0) (EC 2.3.1.15), encoded by WP_055274834.1.
- 1-octadecanoyl-sn-glycerol 3-phosphate + Octadecanoyl-ACP (n-C18:0ACP) -> Acyl carrier protein + 1,2-dioctadecanoyl-sn-glycerol 3-phosphate in the cytosol. 1-octadecanoyl-sn-glycerol 3-phosphate O-acyltransferase (n-C18:0) (EC 2.3.1.51), encoded by WP_055242013.1.
- CTP + H+ + 1,2-dioctadecanoyl-sn-glycerol 3-phosphate -> CDP-1,2-dioctadecanoylglycerol + Diphosphate in the cytosol. CDP-diacylglycerol synthetase (n-C18:0) (EC 2.7.7.41), encoded by WP_055276461.1.
- CDP-1,2-dioctadecanoylglycerol + Glycerol 3-phosphate -> CMP + H+ + Phosphatidylglycerophosphate (dioctadecanoyl, n-C18:0) in the cytosol. Phosphatidylglycerol synthase (n-C18:0) (EC 2.7.8.5), encoded by WP_055277419.1.
- H2O + Phosphatidylglycerophosphate (dioctadecanoyl, n-C18:0) -> Phosphatidylglycerol (dioctadecanoyl, n-C18:0) + Phosphate in the cytosol. Phosphatidylglycerol phosphate phosphatase (n-C18:0) (EC 3.1.3.27), no gene assigned.
- Glycerol 3-phosphate + Cis-octadec-11-enoyl-[acyl-carrier protein] (n-C18:1) -> 1-octadec-11-enoyl-sn-glycerol 3-phosphate + Acyl carrier protein in the cytosol. Glycerol-3-phosphate acyltransferase (C18:1) (EC 2.3.1.15), encoded by WP_055274834.1.
- 1-octadec-11-enoyl-sn-glycerol 3-phosphate + Cis-octadec-11-enoyl-[acyl-carrier protein] (n-C18:1) -> Acyl carrier protein + 1,2-dioctadec-11-enoyl-sn-glycerol 3-phosphate in the cytosol. 1-octadec-7-enoyl-sn-glycerol 3-phosphate O-acyltransferase (n-C18:1) (EC 2.3.1.51), encoded by WP_055242013.1.
- Glycerol 3-phosphate + Nicotinamide adenine dinucleotide <-> Dihydroxyacetone phosphate + H+ + Nicotinamide adenine dinucleotide - reduced in the cytosol. Glycerol-3-phosphate dehydrogenase (NAD) (EC 1.1.1.94), encoded by WP_055274794.1.
- 2-Acyl-sn-glycero-3-phosphoethanolamine (n-C14:1) + ATP + Tetradecenoate (n-C14:1) -> AMP + Phosphatidylethanolamine (ditetradec-7-enoyl, n-C14:1) + Diphosphate in the cytosol. 2-acyl-glycerophospho-ethanolamine acyltransferase (n-C14:1), no gene assigned.
- 2-octadec-11-enoyl-sn-glycerol 3-phosphate + H2O -> Glycerol 3-phosphate + 2 H+ + Octadecenoate (n-C18:1) in the cytosol. Lysophospholipase L2 (2-acylglycerophosphotidate, n-C18:1), encoded by WP_055242168.1.
- 2-Acyl-sn-glycero-3-phosphoethanolamine (n-C18:1) + ATP + Octadecenoate (n-C18:1) -> AMP + Phosphatidylethanolamine (dioctadec-11-enoyl, n-C18:1) + Diphosphate in the cytosol. 2-acyl-glycerophospho-ethanolamine acyltransferase (n-C18:1), no gene assigned.
- 2-Acyl-sn-glycero-3-phosphoethanolamine (n-C12:0) + H2O -> Dodecanoate (n-C12:0) + Sn-Glycero-3-phosphoethanolamine + H+ in the cytosol. Lysophospholipase L2 (2-acylglycerophosphoethanolamine, n-C12:0), encoded by WP_055242168.1.
- Sn-Glycero-3-phosphoethanolamine + H2O -> Ethanolamine + Glycerol 3-phosphate + H+ in the cytosol. Glycerophosphodiester phosphodiesterase (Glycerophosphoethanolamine) (EC 3.1.4.46), encoded by WP_055275126.1 or WP_055275366.1.
- 2-Acyl-sn-glycero-3-phosphoethanolamine (n-C14:0) + H2O -> Sn-Glycero-3-phosphoethanolamine + H+ + Tetradecanoate (n-C14:0) in the cytosol. Lysophospholipase L2 (2-acylglycerophosphoethanolamine, n-C14:0), encoded by WP_055242168.1.
- H2O + Phosphatidylglycerophosphate (didodecanoyl, n-C12:0) -> Phosphatidylglycerol (didodecanoyl, n-C12:0) + Phosphate in the periplasm. Phosphatidylglycerol phosphate phosphatase (periplasm, n-C14:0) (EC 3.1.3.27), no gene assigned.
- 2 Phosphatidylglycerol (didodecanoyl, n-C12:0) <-> Cardiolipin (tetradodecanoyl, n-C12:0) + Glycerol in the periplasm. Cardiolipin synthase (periplasmic, n-C12:0), no gene assigned.
- Cardiolipin (tetradodecanoyl, n-C12:0) + H2O -> H+ + 1,2-didodecanoyl-sn-glycerol 3-phosphate + Phosphatidylglycerol (didodecanoyl, n-C12:0) in the periplasm. Cardiolipin hydrolase (periplasm, n-C12:0), no gene assigned.
- H2O + 1,2-didodecanoyl-sn-glycerol 3-phosphate -> 1,2-Diacyl-sn-glycerol (didodecanoyl, n-C12:0) + Phosphate in the periplasm. Phosphatidate phosphatase (periplasmic, n-C12:0), no gene assigned.
- 2 Phosphatidylglycerol (ditetradecanoyl, n-C14:0) <-> Cardiolipin (tetratetradecanoyl, n-C14:0) + Glycerol in the periplasm. Cardiolipin synthase (periplasmic, n-C14:0), no gene assigned.
- Cardiolipin (tetratetradecanoyl, n-C14:0) + H2O -> H+ + 1,2-ditetradecanoyl-sn-glycerol 3-phosphate + Phosphatidylglycerol (ditetradecanoyl, n-C14:0) in the periplasm. Cardiolipin hydrolase (periplasm, n-C14:0), no gene assigned.
- H2O + 1,2-ditetradecanoyl-sn-glycerol 3-phosphate -> 1,2-Diacyl-sn-glycerol (ditetradecanoyl, n-C14:0) + Phosphate in the periplasm. Phosphatidate phosphatase (periplasmic, n-C14:0), no gene assigned.
- 2 Phosphatidylglycerol (dioctadec-11-enoyl, n-C18:1) <-> Cardiolipin (tetraoctadec-11-enoyl, n-C18:1) + Glycerol in the periplasm. Cardiolipin synthase (periplasmic, n-C18:1), no gene assigned.
- Cardiolipin (tetraoctadec-11-enoyl, n-C18:1) + H2O -> H+ + 1,2-dioctadec-11-enoyl-sn-glycerol 3-phosphate + Phosphatidylglycerol (dioctadec-11-enoyl, n-C18:1) in the periplasm. Cardiolipin hydrolase (periplasm, n-C18:1), no gene assigned.
- H2O + 1,2-dioctadec-11-enoyl-sn-glycerol 3-phosphate -> 1,2-Diacyl-sn-glycerol (dioctadec-11-enoyl, n-C18:1) + Phosphate in the periplasm. Phosphatidate phosphatase (periplasmic, n-C18:1), no gene assigned.
- H2O + 1,2-dioctadec-11-enoyl-sn-glycerol 3-phosphate -> 2-octadec-11-enoyl-sn-glycerol 3-phosphate + Octadecenoate (n-C18:1) in the periplasm. Phospholipase A1 (phosphatidate, n-C18:1) (periplasm), no gene assigned.
- H2O + Phosphatidylglycerophosphate (ditetradecanoyl, n-C14:0) -> Phosphatidylglycerol (ditetradecanoyl, n-C14:0) + Phosphate in the periplasm. Phosphatidylglycerol phosphate phosphatase (periplasm, n-C14:0), no gene assigned.
- H2O + Phosphatidylglycerophosphate (dioctadec-11-enoyl, n-C18:1) -> Phosphatidylglycerol (dioctadec-11-enoyl, n-C18:1) + Phosphate in the periplasm. Phosphatidylglycerol phosphate phosphatase (periplasm, n-C18:1) (EC 3.1.3.27), no gene assigned.
- H2O + 1,2-ditetradec-7-enoyl-sn-glycerol 3-phosphate -> 2-tetradec-7-enoyl-sn-glycerol 3-phosphate + Tetradecenoate (n-C14:1) in the periplasm. Phospholipase A1 (phosphatidate, n-C14:1) (periplasm) (EC 3.1.1.32), no gene assigned.
- H2O + Phosphatidylethanolamine (didodecanoyl, n-C12:0) -> 2-Acyl-sn-glycero-3-phosphoethanolamine (n-C12:0) + Dodecanoate (n-C12:0) + H+ in the periplasm. Phospholipase A1 (phosphatidylethanolamine, n-C12:0) (periplasm), no gene assigned.
- H2O + Phosphatidylethanolamine (ditetradecanoyl, n-C14:0) -> 2-Acyl-sn-glycero-3-phosphoethanolamine (n-C14:0) + H+ + Tetradecanoate (n-C14:0) in the periplasm. Phospholipase A1 (phosphatidylethanolamine, n-C14:0) (periplasm), no gene assigned.
- H2O + Phosphatidylethanolamine (ditetradec-7-enoyl, n-C14:1) -> 2-Acyl-sn-glycero-3-phosphoethanolamine (n-C14:1) + H+ + Tetradecenoate (n-C14:1) in the periplasm. Phospholipase A1 (phosphatidylethanolamine, n-C14:1) (periplasm), no gene assigned.
- H2O + Phosphatidylethanolamine (dihexadec-9enoyl, n-C16:1) -> 2-Acyl-sn-glycero-3-phosphoethanolamine (n-C16:1) + H+ + Hexadecenoate (n-C16:1) in the periplasm. Phospholipase A1 (phosphatidylethanolamine, n-C16:1) (periplasm), no gene assigned.
- H2O + Phosphatidylethanolamine (dioctadecanoyl, n-C18:0) -> 2-Acyl-sn-glycero-3-phosphoethanolamine (n-C18:0) + H+ + Octadecanoate (n-C18:0) in the periplasm. Phospholipase A1 (phosphatidylethanolamine, n-C18:0) (periplasm) (EC 3.1.1.32), no gene assigned.
- H2O + Phosphatidylethanolamine (dioctadec-11-enoyl, n-C18:1) -> 2-Acyl-sn-glycero-3-phosphoethanolamine (n-C18:1) + H+ + Octadecenoate (n-C18:1) in the periplasm. Phospholipase A1 (phosphatidylethanolamine, n-C18:1) (periplasm), no gene assigned.
- H2O + Phosphatidylglycerol (dihexadecanoyl, n-C16:0) -> 1-Acyl-sn-glycero-3-phosphoglycerol (n-C16:0) + H+ + Hexadecanoate (n-C16:0) in the periplasm. Phospholipase A2 (phosphatidylglycerol, n-C16:0) (periplasm), no gene assigned.
- 1-Acyl-sn-glycero-3-phosphoglycerol (n-C16:0) + H2O -> Glycerophosphoglycerol + H+ + Hexadecanoate (n-C16:0) in the periplasm. Lysophospholipase L1 (2-acylglycerophosphoglycerol, n-C16:0) (periplasm), no gene assigned.
- H2O + Phosphatidylglycerol (dihexadec-9-enoyl, n-C16:1) -> 1-Acyl-sn-glycero-3-phosphoglycerol (n-C16:1) + H+ + Hexadecenoate (n-C16:1) in the periplasm. Phospholipase A2 (phosphatidylglycerol, n-C16:1) (periplasm), no gene assigned.
- 1-Acyl-sn-glycero-3-phosphoglycerol (n-C16:1) + H2O -> Glycerophosphoglycerol + H+ + Hexadecenoate (n-C16:1) in the periplasm. Lysophospholipase L1 (2-acylglycerophosphoglycerol, n-C16:1) (periplasm), no gene assigned.
- H2O + Phosphatidylglycerol (dioctadecanoyl, n-C18:0) -> 1-Acyl-sn-glycero-3-phosphoglycerol (n-C18:0) + H+ + Octadecanoate (n-C18:0) in the periplasm. Phospholipase A2 (phosphatidylglycerol, n-C18:0) (periplasm), no gene assigned.
- 1-Acyl-sn-glycero-3-phosphoglycerol (n-C18:0) + H2O -> Glycerophosphoglycerol + H+ + Octadecanoate (n-C18:0) in the periplasm. Lysophospholipase L1 (2-acylglycerophosphoglycerol, n-C18:0) (periplasm), no gene assigned.